Sulfur metabolism in Staphylococcus aureus subsp. aureus ST772-MRSA-V
Subsystem of 1343064.4 (emmamglass/PATHGENN), a genome-scale metabolic model of Staphylococcus aureus subsp. aureus ST772-MRSA-V. It holds 5 reactions and 9 genes.
The model file names no subsystems; reactions are grouped by the subsystem or pathway that their identifiers have in BiGG, VMH, KEGG or MetaCyc, so a group may be only a fragment of its pathway.
Gene identifiers with a prefix, such as clg:Calag_1231, appear to be sequence matches in KEGG and can belong to other species.

1. thiosulfate:6-decylubiquinone oxidoreductase (rxn04961_c), EC 1.8.5.2
   Decylubiquinone + 2 H2S2O3 <-> Decylubiquinol + Tetrathionate  (cytosol)
   Genes: clg:Calag_1231 or sah:SaurJH1_0747

2. alkanesulfonate, reduced-FMN:oxygen oxidoreductase (rxn07204_c), EC 1.14.14.5
   Alkanesulfonate + FMNH2 + O2 <-> H2O + FMN + Sulfite + RCHO  (cytosol)
   Genes: pam:PANA_1376 or sam:MW0316 or ava:Ava_2443

3. L-Homocysteine Hydrogen-Sulfide-Lyase (Deaminating; 2-Oxobutanoate-Forming) (rxn00949_c), EC 4.4.1.2
   H2O + Homocysteine -> NH3 + H+ + 2-Oxobutyrate + H2S  (cytosol)
   Genes: sac:SACOL0503

4. hydrogen-sulfide:flavocytochrome c oxidoreductase (rxn16341_c), EC 1.8.2.3
   H2S + 2 Cytochrome c3+ <-> S + H+ + 2 Cytochrome c2+  (cytosol)
   Genes: mlq:ASQ50_12760

5. 3'-Phospho-5'-Adenylyl Sulfate 3'-Phosphohydrolase (rxn33222_c), EC 3.1.3.7
   H2O + 3-phosphoadenylylsulfate -> Phosphate + APS  (cytosol)
   Genes: aae:aq_1630 or sam:MW1647